MUC-GLYCAN DEG in an organism or community that the file does not name
Subsystem of SGB_006 (petemeng/metagenomics-best-practices), a genome-scale metabolic model of an organism or community that the file does not name. It holds 58 reactions and 6 genes.

1. chitobiose N-acetylglucosaminohydrolase, EC 3.2.1.52
   H2O + Chitobiose → 2 N-Acetyl-D-glucosamine  (cytosol)
   Genes: SGB_006__k141_11416_3 or SGB_006__k141_8422_3

2. Galactosylglycerol galactohydrolase, EC 3.2.1.22
   H2O + Galactosylglycerol → Glycerol + Galactose  (cytosol)
   Genes: SGB_006__k141_5086_2

3. 3-O-alpha-D-Galactosyl-1D-myo-inositol galactohydrolase, EC 3.2.1.22
   H2O + Galactinol → Galactose + L-Inositol  (cytosol)
   Genes: SGB_006__k141_5086_2

4. Epimelibiose galactohydrolase, EC 3.2.1.22
   H2O + Epimelibiose → Galactose + D-Mannose  (cytosol)
   Genes: SGB_006__k141_5086_2

5. glycosyl hydrolase family 35 protein, EC 3.2.1.23
   H2O + Lactose-6-phosphate → Phosphate + LACT  (cytosol)
   Genes: SGB_006__k141_2085_12 or SGB_006__k141_50846_3

6. Lactose galactohydrolase, EC 3.2.1.23
   H2O + LACT → D-Glucose + Galactose  (cytosol)
   Genes: SGB_006__k141_2085_12

7. Lactose galactohydrolase, EC 3.2.1.23
   H2O + LACT → Galactose + ALPHA-D-GLUCOSE  (cytosol)
   Genes: SGB_006__k141_2085_12

8. Lactose galactohydrolase, EC 3.2.1.23
   H2O + LACT → beta D-Galactose + ALPHA-D-GLUCOSE  (cytosol)
   Genes: SGB_006__k141_2085_12 or SGB_006__k141_50846_3

9. Lactase, EC 3.2.1.23
   H2O + LACT → beta-D-Glucose + beta D-Galactose  (cytosol)
   Genes: SGB_006__k141_2085_12 or SGB_006__k141_50846_3

10. Melibiitol galactohydrolase, EC 3.2.1.22
   H2O + Melibiitol → Galactose + Sorbitol  (cytosol)
   Genes: SGB_006__k141_5086_2

11. D-Galactosyl-D-galactosyl-D-glucosyl-N-acylsphingosine, EC 3.2.1.22
   H2O + D-Galactosyl-D-galactosyl-D-glucosyl-N-acylsphingosine → Galactose + LacCer  (cytosol)
   Genes: SGB_006__k141_5086_2

12. beta-D-Galactosyl-1,4-beta-D-glucosylceramide galactohydrolase, EC 3.2.1.23
   H2O + LacCer → beta D-Galactose + Glucocerebroside  (cytosol)
   Genes: SGB_006__k141_2085_12 or SGB_006__k141_50846_3

13. beta-D-Galactosyl-1,4-beta-D-glucosylceramide galactohydrolase, EC 3.2.1.23
   H2O + LacCer → Galactose + Glucocerebroside  (cytosol)
   Genes: SGB_006__k141_2085_12 or SGB_006__k141_50846_3

14. R06099, EC 3.2.1.23
   H2O + LacCer → Glucocerebroside + alpha-D-Galactose  (cytosol)
   Genes: SGB_006__k141_2085_12 or SGB_006__k141_50846_3

15. a-galactosidase (stachyose), EC 3.2.1.22
   H2O + Stachyose → Galactose + Melitose  (cytosol)
   Genes: SGB_006__k141_5086_2

16. Raffinose galactohydrolase, EC 3.2.1.22
   H2O + Melitose → Sucrose + Galactose  (cytosol)
   Genes: SGB_006__k141_5086_2

17. Raffinose galactohydrolase, EC 3.2.1.22
   H2O + Melitose → Sucrose + beta D-Galactose  (cytosol)
   Genes: SGB_006__k141_5086_2

18. Raffinose galactohydrolase, EC 3.2.1.22
   H2O + Melitose → Sucrose + alpha-D-Galactose  (cytosol)
   Genes: SGB_006__k141_5086_2

19. alpha-galactosidase, putative / melibiase, putative / alpha-D-galactoside galactohydrolase, putative, EC 3.2.1.22
   H2O + Digalactosylceramide ⇌ Galactose + Cerebroside  (cytosol)
   Genes: SGB_006__k141_5086_2

20. alpha-galactosidase, putative / melibiase, putative / alpha-D-galactoside galactohydrolase, putative, EC 3.2.1.22
   H2O + DGDG ⇌ Galactose + MGDG  (cytosol)
   Genes: SGB_006__k141_5086_2

21. glycosyl hydrolase family 35 protein, EC 3.2.1.23
   H2O + GM1 ⇌ Galactose + GM2  (cytosol)
   Genes: SGB_006__k141_2085_12 or SGB_006__k141_50846_3

22. N-Acetyl-D-galactosaminyl-(N-acetylneuraminyl)-D-galactosyl-D- glucosylceramide N-acetylhexosaminohydrolase, EC 3.2.1.52
   H2O + GM2 → N-Acetyl-D-chondrosamine + GM3  (cytosol)
   Genes: SGB_006__k141_11416_3 or SGB_006__k141_8422_3

23. N-Acetyl-D-galactosaminyl-(N-acetylneuraminyl)-D-galactosyl-D- glucosylceramide N-acetylhexosaminohydrolase, EC 3.2.1.52
   H2O + GM2 → GM3 + N-Acetyl-beta-D-galactosamine  (cytosol)
   Genes: SGB_006__k141_11416_3 or SGB_006__k141_8422_3

24. Trihexosylceramide N-acetylhexosaminohydrolase, EC 3.2.1.52
   H2O + Globoside → N-Acetyl-D-chondrosamine + Trihexosylceramide  (cytosol)
   Genes: SGB_006__k141_11416_3 or SGB_006__k141_8422_3

25. 3-Ketolactose galactohydrolase, EC 3.2.1.23
   H2O + 3-Ketolactose → beta-D-Glucose + 3-Keto-beta-D-galactose  (cytosol)
   Genes: SGB_006__k141_2085_12 or SGB_006__k141_50846_3

26. Gal-beta1->3GalNAc-beta1->4Gal-beta1->4Glc-beta1->1'Cer galactohydrolase, EC 3.2.1.23
   H2O + GA1 → Galactose + GA2  (cytosol)
   Genes: SGB_006__k141_2085_12 or SGB_006__k141_50846_3

27. beta-D-Galactosyl-1,4-beta-D-glucosylceramide N-acetylhexosaminohydrolase, EC 3.2.1.52
   H2O + GA2 → LacCer + N-Acetyl-D-chondrosamine  (cytosol)
   Genes: SGB_006__k141_11416_3 or SGB_006__k141_8422_3

28. beta-D-Galactosyl-1,4-beta-D-glucosylceramide N-acetylhexosaminohydrolase, EC 3.2.1.52
   H2O + GA2 → LacCer + N-Acetyl-beta-D-galactosamine  (cytosol)
   Genes: SGB_006__k141_11416_3 or SGB_006__k141_8422_3

29. rxn03838, EC 3.2.1.22
   H2O + Manninotriose → Galactose + Melibiose  (cytosol)
   Genes: SGB_006__k141_5086_2

30. melibiose galactohydrolase, EC 3.2.1.22
   H2O + Melibiose → D-Glucose + Galactose  (cytosol)
   Genes: SGB_006__k141_5086_2

31. alpha-D-galactosidase, EC 3.2.1.22
   H2O + Melibiose → beta-D-Glucose + alpha-D-Galactose  (cytosol)
   Genes: SGB_006__k141_5086_2

32. melibiose galactohydrolase, EC 3.2.1.22
   H2O + Melibiose → ALPHA-D-GLUCOSE + alpha-D-Galactose  (cytosol)
   Genes: SGB_006__k141_5086_2

33. Digalactosylceramide galactohydrolase, EC 3.2.1.22
   H2O + Digalactosylceramide → Galactose + Cerebroside  (cytosol)
   Genes: SGB_006__k141_5086_2

34. Digalactosyl-diacylglycerol galactohydrolase, EC 3.2.1.22
   H2O + DGDG → Galactose + MGDG  (cytosol)
   Genes: SGB_006__k141_5086_2

35. D-Galactosyl-N-acetyl-D-galactosaminyl-(N-acetylneuraminyl)-D- galactosyl-D-glucosylceramide galactohydrolase, EC 3.2.1.23
   H2O + GM1 → Galactose + GM2  (cytosol)
   Genes: SGB_006__k141_2085_12 or SGB_006__k141_50846_3

36. chitobiose N-acetylglucosaminohydrolase, EC 3.2.1.52
   H2O + Chitobiose → 2 N-Acetyl-beta-D-glucosamine  (cytosol)
   Genes: SGB_006__k141_11416_3 or SGB_006__k141_8422_3

37. Galactosylglycerol galactohydrolase, EC 3.2.1.22
   H2O + Galactosylglycerol → Glycerol + beta D-Galactose  (cytosol)
   Genes: SGB_006__k141_5086_2

38. Galactosylglycerol galactohydrolase, EC 3.2.1.22
   H2O + Galactosylglycerol → Glycerol + alpha-D-Galactose  (cytosol)
   Genes: SGB_006__k141_5086_2

39. 1-alpha-D-Galactosyl-myo-inositol galactohydrolase, EC 3.2.1.22
   H2O + Galactinol → L-Inositol + beta D-Galactose  (cytosol)
   Genes: SGB_006__k141_5086_2

40. 1-alpha-D-Galactosyl-myo-inositol galactohydrolase, EC 3.2.1.22
   H2O + Galactinol → L-Inositol + alpha-D-Galactose  (cytosol)
   Genes: SGB_006__k141_5086_2

41. Epimelibiose galactohydrolase, EC 3.2.1.22
   H2O + Epimelibiose → alpha-D-Galactose + ALPHA-D-MANNOSE  (cytosol)
   Genes: SGB_006__k141_5086_2

42. Melibiitol galactohydrolase, EC 3.2.1.22
   H2O + Melibiitol → Sorbitol + beta D-Galactose  (cytosol)
   Genes: SGB_006__k141_5086_2

43. Melibiitol galactohydrolase, EC 3.2.1.22
   H2O + Melibiitol → Sorbitol + alpha-D-Galactose  (cytosol)
   Genes: SGB_006__k141_5086_2

44. R03634, EC 3.2.1.22
   H2O + Stachyose → Melitose + beta D-Galactose  (cytosol)
   Genes: SGB_006__k141_5086_2

45. R03634, EC 3.2.1.22
   H2O + Stachyose → Melitose + alpha-D-Galactose  (cytosol)
   Genes: SGB_006__k141_5086_2

46. Digalactosylceramide galactohydrolase, EC 3.2.1.22
   H2O + Digalactosylceramide → beta D-Galactose + Cerebroside  (cytosol)
   Genes: SGB_006__k141_5086_2

47. Digalactosylceramide galactohydrolase, EC 3.2.1.22
   H2O + Digalactosylceramide → Cerebroside + alpha-D-Galactose  (cytosol)
   Genes: SGB_006__k141_5086_2

48. Trihexosylceramide N-acetylhexosaminohydrolase, EC 3.2.1.52
   H2O + Globoside → Trihexosylceramide + N-Acetyl-beta-D-galactosamine  (cytosol)
   Genes: SGB_006__k141_11416_3 or SGB_006__k141_8422_3

49. Digalactosyl-diacylglycerol galactohydrolase, EC 3.2.1.22
   H2O + 2,3-Di-O-acyl-1-O-(6-O-alpha-D-galactosyl-beta-D-galactosyl)-D- glycerol → beta D-Galactose + MGDG  (cytosol)
   Genes: SGB_006__k141_5086_2

50. Digalactosyl-diacylglycerol galactohydrolase, EC 3.2.1.22
   H2O + 2,3-Di-O-acyl-1-O-(6-O-alpha-D-galactosyl-beta-D-galactosyl)-D- glycerol → MGDG + alpha-D-Galactose  (cytosol)
   Genes: SGB_006__k141_5086_2

51. D-Galactosyl-N-acetyl-D-galactosaminyl-(N-acetylneuraminyl)-D- galactosyl-D-glucosylceramide galactohydrolase, EC 3.2.1.23
   H2O + GM1 → beta D-Galactose + GM2  (cytosol)
   Genes: SGB_006__k141_2085_12 or SGB_006__k141_50846_3

52. D-Galactosyl-N-acetyl-D-galactosaminyl-(N-acetylneuraminyl)-D- galactosyl-D-glucosylceramide galactohydrolase, EC 3.2.1.23
   H2O + GM1 → GM2 + alpha-D-Galactose  (cytosol)
   Genes: SGB_006__k141_2085_12 or SGB_006__k141_50846_3

53. Gal-beta1->3GalNAc-beta1->4Gal-beta1->4Glc-beta1->1'Cer galactohydrolase, EC 3.2.1.23
   H2O + GA1 → beta D-Galactose + GA2  (cytosol)
   Genes: SGB_006__k141_2085_12 or SGB_006__k141_50846_3

54. Gal-beta1->3GalNAc-beta1->4Gal-beta1->4Glc-beta1->1'Cer galactohydrolase, EC 3.2.1.23
   H2O + GA1 → GA2 + alpha-D-Galactose  (cytosol)
   Genes: SGB_006__k141_2085_12 or SGB_006__k141_50846_3

55. R05549, EC 3.2.1.22
   H2O + Manninotriose → Melibiose + alpha-D-Galactose  (cytosol)
   Genes: SGB_006__k141_5086_2

56. N-acetylglucosaminidase, extracellular, EC 3.2.1.49
   H2O + N-Acetyl-beta-D-glucosaminyl-1,6-(N-acetyl-beta-D-glucosaminyl-1,3)- N-acetyl-D-galactosaminyl-R → N-Acetyl-D-glucosamine + N-Acetyl-beta-D-glucosaminyl-1,3-N-acetyl-D-galactosaminyl-R  (extracellular space)
   Genes: SGB_006__k141_50872_16

57. N-acetylglucosaminidase, extracellular, EC 3.2.1.49
   H2O + N-Acetyl-beta-D-glucosaminyl-1,3-N-acetyl-D-galactosaminyl-R → N-Acetyl-D-glucosamine + -[GalNAc(alpha1->O)]Ser-  (extracellular space)
   Genes: SGB_006__k141_50872_16

58. N-acetylglucosaminidase, extracellular, EC 3.2.1.49
   H2O + -[GalNAc(alpha1->O)]Ser- → N-Acetyl-D-chondrosamine + Protein-Linked Serine Or Threonine Residue (O-Glycosylation Site)-e0  (extracellular space)
   Genes: SGB_006__k141_50872_16